m9-EX_sbt__D_e10.0-EX_arg__L_e10.0Context_Model (extrevaro/e-merlin): Intracellular demand
Organism: Escherichia coli str. K-12 substr. MG1655
4 reactions.
The model file names no subsystems; reactions are grouped by the subsystem or pathway that their identifiers have in BiGG, VMH, KEGG or MetaCyc, so a group may be only a fragment of its pathway.

Boundary reactions, cytosol, leaves the system: P-Cresol; 5'-deoxyribose; S-Adenosyl-4-methylthio-2-oxobutanoate; (2R,4S)-2-methyl-2,3,3,4-tetrahydroxytetrahydrofuran.